De Novo Triacylglycerol Biosynthesis TG(20:2(11Z,14Z)/18:2(9Z,12Z)/22:2(13Z,16Z)) (SMP0160261)

Organism: Bos taurus
Category: Metabolite Pathway / Metabolic
Propagated by homology from SMP0034611

Description:
A triglyceride (TG, triacylglycerol, TAG, or triacylglyceride) is an ester derived from glycerol and three fatty acids. Triglycerides are the main constituents of body fat in humans and other animals, as well as vegetable fat. They are also present in the blood to enable the bidirectional transference of adipose fat and blood glucose from the liver, and are a major component of human skin oils. (Wikipedia) De novo biosynthesis of triglycerides is also known as the phosphatidic acid pathway, and it is mainly associated with the liver and adipose tissue. All membrane-localized enzymes are coloured dark green in the image. First, dihydroxyacetone phosphate (or glycerone phosphate) from glycolysis is used by the cytosolic enzyme glycerol-3-phosphate dehydrogenase [NAD(+)] to synthesize sn-glycerol 3-phosphate. Second, the mitochondrial outer membrane enzyme glycerol-3-phosphate acyltransferase esterifies an acyl-group to the sn-1 position of sn-glycerol 3-phosphate to form 1-acyl-sn-glycerol 3-phosphate (lysophosphatidic acid or LPA). The next three steps are localized to the endoplasmic reticulum membrane. The enzyme 1-acyl-sn-glycerol-3-phosphate acyltransferase converts LPA into phosphatidic acid (1,2-diacyl-sn-glycerol 3-phosphate) by esterifying an acyl-group to the sn-2 position of the glycerol backbone. Next, magnesium-dependent phosphatidate phosphatase catalyzes the conversion of phosphatidic acid into diacylglycerol. Last, the enzyme diacylglycerol O-acyltransferase synthesizes triacylglycerol from diacylglycerol and a fatty acyl-CoA.

Reactions among these elements:
1. Dihydroxyacetone phosphate + NADH => Glycerol 3-phosphate + NAD; catalysed by Glycerol-3-phosphate dehydrogenase [NAD(+)], cytoplasmic (GPD1)
2. Eicosadienoyl-CoA + Glycerol 3-phosphate => Coenzyme A + LysoPA(20:2(11Z,14Z)/0:0); catalysed by Glycerol-3-phosphate acyltransferase (GNPAT)
3. LysoPA(20:2(11Z,14Z)/0:0) + Linoleoyl-CoA => Coenzyme A + PA(20:2(11Z,14Z)/18:2(9Z,12Z)); catalysed by 1-Acyl-sn-glycerol-3-phosphate acyltransferase
4. PA(20:2(11Z,14Z)/18:2(9Z,12Z)) + Water => DG(20:2(11Z,14Z)/18:2(9Z,12Z)/0:0) + Phosphate; catalysed by Phosphatidate phosphatase
5. DG(20:2(11Z,14Z)/18:2(9Z,12Z)/0:0) + Docosadienoyl-CoA => TG(20:2(11Z,14Z)/18:2(9Z,12Z)/22:2(13Z,16Z)) + Coenzyme A; catalysed by Diacylglycerol O-acyltransferase

Proteins:
Glycerol-3-phosphate dehydrogenase [NAD(+)], cytoplasmic (GPD1, Q5EA88)

Metabolites:
Coenzyme A; DG(20:2(11Z,14Z)/18:2(9Z,12Z)/0:0); Dihydroxyacetone phosphate; Docosadienoyl-CoA; Eicosadienoyl-CoA; Glycerol 3-phosphate; Hydrogen Ion; Linoleoyl-CoA; LysoPA(20:2(11Z,14Z)/0:0); NAD; NADH; PA(20:2(11Z,14Z)/18:2(9Z,12Z)); Phosphate; TG(20:2(11Z,14Z)/18:2(9Z,12Z)/22:2(13Z,16Z)); Water

References:
PMID 16305752, PMID 16276094, PMID 11860120, PMID 19393038, PMID 11827942, PMID 12077321